One subsystem of S73_minglc_871_04-11-2021 (andreas-wagner-uzh/community-assembly-2022), a genome-scale metabolic model of an organism or community that the file does not name: 3 reactions.
The model file names no subsystems; reactions are grouped by the subsystem or pathway that their identifiers have in BiGG, VMH, KEGG or MetaCyc, so a group may be only a fragment of its pathway.

1. Retinol:NAD+ oxidoreductase
   NAD + Retinol <-> NADH + H+ + Retinal  (cytosol)

2. Palmitoyl-CoA:retinol O-acyltransferase
   Palmitoyl-CoA + 11-cis-Retinol -> CoA + 11-cis-Retinyl palmitate  (cytosol)

3. 11-cis-Retinyl-palmitate acylhydrolase
   H2O + 11-cis-Retinyl palmitate -> hdca + 11-cis-Retinol  (cytosol)

Subsystem: Retinol metabolism